Carnitine shuttle (mitochondrial) in Homo sapiens (part 2 of 2)
Subsystem of ecModel_batch (SysBioChalmers/EnzymeConstrained_humanModels), a genome-scale metabolic model of Homo sapiens. It holds 425 reactions and 8 genes.

- (5Z,8Z,11Z,14Z,17Z)-eicosapentaenoylcarnitine + CoA → pmet_HMR_2724_REV in the mitochondria. (reversible) (arm), encoded by CRAT or CPT2.
- 7.215e-06 prot_P43155 [extracellular] + pmet_HMR_2724_REV [mitochondria] → (5Z,8Z,11Z,14Z,17Z)-eicosapentaenoyl-CoA [mitochondria] + L-carnitine [mitochondria]. (reversible) (No1), encoded by CRAT.
- (7Z,10Z,13Z,16Z,19Z)-docosapentaenoyl-CoA + L-carnitine → pmet_HMR_2729 in the mitochondria. (arm), encoded by CRAT or CPT2.
- 7.215e-06 prot_P43155 [extracellular] + pmet_HMR_2729 [mitochondria] → (7Z,10Z,13Z,16Z,19Z)-docosapentaenoylcarnitine [mitochondria] + CoA [mitochondria]. (No1), encoded by CRAT.
- (7Z,10Z,13Z,16Z,19Z)-docosapentaenoylcarnitine + CoA → pmet_HMR_2729_REV in the mitochondria. (reversible) (arm), encoded by CRAT or CPT2.
- 7.215e-06 prot_P43155 [extracellular] + pmet_HMR_2729_REV [mitochondria] → (7Z,10Z,13Z,16Z,19Z)-docosapentaenoyl-CoA [mitochondria] + L-carnitine [mitochondria]. (reversible) (No1), encoded by CRAT.
- (4Z,7Z,10Z,13Z,16Z,19Z)-docosahexaenoyl-CoA + L-carnitine → pmet_HMR_2732 in the mitochondria. (arm), encoded by CRAT or CPT2.
- 7.215e-06 prot_P43155 [extracellular] + pmet_HMR_2732 [mitochondria] → CoA [mitochondria] + docosahexaenoylcarnitine [mitochondria]. (No1), encoded by CRAT.
- CoA + docosahexaenoylcarnitine → pmet_HMR_2732_REV in the mitochondria. (reversible) (arm), encoded by CRAT or CPT2.
- 7.215e-06 prot_P43155 [extracellular] + pmet_HMR_2732_REV [mitochondria] → (4Z,7Z,10Z,13Z,16Z,19Z)-docosahexaenoyl-CoA [mitochondria] + L-carnitine [mitochondria]. (reversible) (No1), encoded by CRAT.
- (11Z,14Z,17Z)-eicosatrienoyl-CoA + L-carnitine → pmet_HMR_2735 in the mitochondria. (arm), encoded by CRAT or CPT2.
- 7.215e-06 prot_P43155 [extracellular] + pmet_HMR_2735 [mitochondria] → (11Z,14Z,17Z)-eicosatrienoylcarnitine [mitochondria] + CoA [mitochondria]. (No1), encoded by CRAT.
- (11Z,14Z,17Z)-eicosatrienoylcarnitine + CoA → pmet_HMR_2735_REV in the mitochondria. (reversible) (arm), encoded by CRAT or CPT2.
- 7.215e-06 prot_P43155 [extracellular] + pmet_HMR_2735_REV [mitochondria] → (11Z,14Z,17Z)-eicosatrienoyl-CoA [mitochondria] + L-carnitine [mitochondria]. (reversible) (No1), encoded by CRAT.
- 13,16,19-docosatrienoyl-CoA + L-carnitine → pmet_HMR_2738 in the mitochondria. (arm), encoded by CRAT or CPT2.
- 7.215e-06 prot_P43155 [extracellular] + pmet_HMR_2738 [mitochondria] → 13,16,19-docosatrienoylcarnitine [mitochondria] + CoA [mitochondria]. (No1), encoded by CRAT.
- 13,16,19-docosatrienoylcarnitine + CoA → pmet_HMR_2738_REV in the mitochondria. (reversible) (arm), encoded by CRAT or CPT2.
- 7.215e-06 prot_P43155 [extracellular] + pmet_HMR_2738_REV [mitochondria] → 13,16,19-docosatrienoyl-CoA [mitochondria] + L-carnitine [mitochondria]. (reversible) (No1), encoded by CRAT.
- 10,13,16,19-docosatetraenoyl-CoA + L-carnitine → pmet_HMR_2741 in the mitochondria. (arm), encoded by CRAT or CPT2.
- 7.215e-06 prot_P43155 [extracellular] + pmet_HMR_2741 [mitochondria] → 10,13,16,19-docosatetraenoylcarnitine [mitochondria] + CoA [mitochondria]. (No1), encoded by CRAT.
- 10,13,16,19-docosatetraenoylcarnitine + CoA → pmet_HMR_2741_REV in the mitochondria. (reversible) (arm), encoded by CRAT or CPT2.
- 7.215e-06 prot_P43155 [extracellular] + pmet_HMR_2741_REV [mitochondria] → 10,13,16,19-docosatetraenoyl-CoA [mitochondria] + L-carnitine [mitochondria]. (reversible) (No1), encoded by CRAT.
- (7Z,10Z,13Z,16Z)-docosatetraenoyl-CoA + L-carnitine → pmet_HMR_2761 in the mitochondria. (arm), encoded by CRAT or CPT2.
- 7.215e-06 prot_P43155 [extracellular] + pmet_HMR_2761 [mitochondria] → CoA [mitochondria] + ocosatetraenoylcarnitine [mitochondria]. (No1), encoded by CRAT.
- CoA + ocosatetraenoylcarnitine → pmet_HMR_2761_REV in the mitochondria. (reversible) (arm), encoded by CRAT or CPT2.
- 7.215e-06 prot_P43155 [extracellular] + pmet_HMR_2761_REV [mitochondria] → (7Z,10Z,13Z,16Z)-docosatetraenoyl-CoA [mitochondria] + L-carnitine [mitochondria]. (reversible) (No1), encoded by CRAT.
- (4Z,7Z,10Z,13Z,16Z)-docosapentaenoyl-CoA + L-carnitine → pmet_HMR_2766 in the mitochondria. (arm), encoded by CRAT or CPT2.
- 7.215e-06 prot_P43155 [extracellular] + pmet_HMR_2766 [mitochondria] → (4Z,7Z,10Z,13Z,16Z)-docosapentaenoylcarnitine [mitochondria] + CoA [mitochondria]. (No1), encoded by CRAT.
- (4Z,7Z,10Z,13Z,16Z)-docosapentaenoylcarnitine + CoA → pmet_HMR_2766_REV in the mitochondria. (reversible) (arm), encoded by CRAT or CPT2.
- 7.215e-06 prot_P43155 [extracellular] + pmet_HMR_2766_REV [mitochondria] → (4Z,7Z,10Z,13Z,16Z)-docosapentaenoyl-CoA [mitochondria] + L-carnitine [mitochondria]. (reversible) (No1), encoded by CRAT.
- (11Z,14Z)-eicosadienoyl-CoA + L-carnitine → pmet_HMR_2770 in the mitochondria. (arm), encoded by CRAT or CPT2.
- 7.215e-06 prot_P43155 [extracellular] + pmet_HMR_2770 [mitochondria] → CoA [mitochondria] + eicosadienoylcarnitine [mitochondria]. (No1), encoded by CRAT.
- CoA + eicosadienoylcarnitine → pmet_HMR_2770_REV in the mitochondria. (reversible) (arm), encoded by CRAT or CPT2.
- 7.215e-06 prot_P43155 [extracellular] + pmet_HMR_2770_REV [mitochondria] → (11Z,14Z)-eicosadienoyl-CoA [mitochondria] + L-carnitine [mitochondria]. (reversible) (No1), encoded by CRAT.
- (13Z,16Z)-docosadienoyl-CoA + L-carnitine → pmet_HMR_2773 in the mitochondria. (arm), encoded by CRAT or CPT2.
- 7.215e-06 prot_P43155 [extracellular] + pmet_HMR_2773 [mitochondria] → (13Z,16Z)-docosadienoylcarnitine [mitochondria] + CoA [mitochondria] + H+ [mitochondria]. (No1), encoded by CRAT.
- (13Z,16Z)-docosadienoylcarnitine + CoA + H+ → pmet_HMR_2773_REV in the mitochondria. (reversible) (arm), encoded by CRAT or CPT2.
- 7.215e-06 prot_P43155 [extracellular] + pmet_HMR_2773_REV [mitochondria] → (13Z,16Z)-docosadienoyl-CoA [mitochondria] + L-carnitine [mitochondria]. (reversible) (No1), encoded by CRAT.
- 10,13,16-docosatrienoyl-CoA + L-carnitine → pmet_HMR_2776 in the mitochondria. (arm), encoded by CRAT or CPT2.
- 7.215e-06 prot_P43155 [extracellular] + pmet_HMR_2776 [mitochondria] → 10,13,16-docosatrienoylcarnitine [mitochondria] + CoA [mitochondria]. (No1), encoded by CRAT.
- 10,13,16-docosatrienoylcarnitine + CoA → pmet_HMR_2776_REV in the mitochondria. (reversible) (arm), encoded by CRAT or CPT2.
- 7.215e-06 prot_P43155 [extracellular] + pmet_HMR_2776_REV [mitochondria] → 10,13,16-docosatrienoyl-CoA [mitochondria] + L-carnitine [mitochondria]. (reversible) (No1), encoded by CRAT.
- butyryl-CoA + L-carnitine → pmet_HMR_0161_REV in the mitochondria. (reversible) (arm), encoded by CRAT or CPT2.
- 7.215e-06 prot_P43155 [extracellular] + pmet_HMR_0161_REV [mitochondria] → CoA [mitochondria] + O-butanoylcarnitine [mitochondria]. (reversible) (No1), encoded by CRAT.
- CoA + O-butanoylcarnitine → pmet_HMR_0161 in the mitochondria. (arm), encoded by CRAT or CPT2.
- pmet_HMR_0161 [mitochondria] + 7.215e-06 prot_P43155 [extracellular] → butyryl-CoA [mitochondria] + L-carnitine [mitochondria]. (No1), encoded by CRAT.
- L-carnitine [mitochondria] + octanoyl-CoA [mitochondria] + 0.00075689 prot_Q9UKG9 [extracellular] → CoA [mitochondria] + L-octanoylcarnitine [mitochondria]. (reversible) (No1), encoded by CROT.
- L-carnitine [cytosol] + L-octanoylcarnitine [mitochondria] → L-carnitine [mitochondria] + L-octanoylcarnitine [cytosol]. (reversible), encoded by SLC25A20.
- acetyl-CoA + L-carnitine → pmet_HMR_2593_REV in the mitochondria. (reversible) (arm), encoded by CRAT or CPT2.
- 7.215e-06 prot_P43155 [extracellular] + pmet_HMR_2593_REV [mitochondria] → CoA [mitochondria] + O-acetylcarnitine [mitochondria]. (reversible) (No1), encoded by CRAT.
- CoA + O-acetylcarnitine → pmet_HMR_2593 in the mitochondria. (arm), encoded by CRAT or CPT2.
- 7.215e-06 prot_P43155 [extracellular] + pmet_HMR_2593 [mitochondria] → acetyl-CoA [mitochondria] + L-carnitine [mitochondria]. (No1), encoded by CRAT.
- L-carnitine + propanoyl-CoA → pmet_HMR_2598_REV in the mitochondria. (reversible) (arm), encoded by CRAT or CPT2.
- 7.215e-06 prot_P43155 [extracellular] + pmet_HMR_2598_REV [mitochondria] → CoA [mitochondria] + O-propanoylcarnitine [mitochondria]. (reversible) (No1), encoded by CRAT.
- CoA + O-propanoylcarnitine → pmet_HMR_2598 in the mitochondria. (arm), encoded by CRAT or CPT2.
- 7.215e-06 prot_P43155 [extracellular] + pmet_HMR_2598 [mitochondria] → L-carnitine [mitochondria] + propanoyl-CoA [mitochondria]. (No1), encoded by CRAT.
- L-carnitine + malonyl-CoA → pmet_HMR_2601_REV in the mitochondria. (reversible) (arm), encoded by CRAT or CPT2.
- 7.215e-06 prot_P43155 [extracellular] + pmet_HMR_2601_REV [mitochondria] → CoA [mitochondria] + malonyl-carnitin [mitochondria]. (reversible) (No1), encoded by CRAT.
- CoA + malonyl-carnitin → pmet_HMR_2601 in the mitochondria. (arm), encoded by CRAT or CPT2.
- 7.215e-06 prot_P43155 [extracellular] + pmet_HMR_2601 [mitochondria] → L-carnitine [mitochondria] + malonyl-CoA [mitochondria]. (No1), encoded by CRAT.
- L-carnitine + tridecanoyl-CoA → pmet_HMR_2607_REV in the mitochondria. (reversible) (arm), encoded by CRAT or CPT2.
- 7.215e-06 prot_P43155 [extracellular] + pmet_HMR_2607_REV [mitochondria] → CoA [mitochondria] + tridecanoylcarnitine [mitochondria]. (reversible) (No1), encoded by CRAT.
- CoA + tridecanoylcarnitine → pmet_HMR_2607 in the mitochondria. (arm), encoded by CRAT or CPT2.
- 7.215e-06 prot_P43155 [extracellular] + pmet_HMR_2607 [mitochondria] → L-carnitine [mitochondria] + tridecanoyl-CoA [mitochondria]. (No1), encoded by CRAT.
- L-carnitine + myristoyl-CoA → pmet_HMR_2610_REV in the mitochondria. (reversible) (arm), encoded by CRAT or CPT2.
- 7.215e-06 prot_P43155 [extracellular] + pmet_HMR_2610_REV [mitochondria] → CoA [mitochondria] + tetradecanoylcarnitine [mitochondria]. (reversible) (No1), encoded by CRAT.
- CoA + tetradecanoylcarnitine → pmet_HMR_2610 in the mitochondria. (arm), encoded by CRAT or CPT2.
- 7.215e-06 prot_P43155 [extracellular] + pmet_HMR_2610 [mitochondria] → L-carnitine [mitochondria] + myristoyl-CoA [mitochondria]. (No1), encoded by CRAT.
- L-carnitine + pentadecanoyl-CoA → pmet_HMR_2625_REV in the mitochondria. (reversible) (arm), encoded by CRAT or CPT2.
- 7.215e-06 prot_P43155 [extracellular] + pmet_HMR_2625_REV [mitochondria] → CoA [mitochondria] + pentadecanoylcarnitine [mitochondria]. (reversible) (No1), encoded by CRAT.
- CoA + pentadecanoylcarnitine → pmet_HMR_2625 in the mitochondria. (arm), encoded by CRAT or CPT2.
- 7.215e-06 prot_P43155 [extracellular] + pmet_HMR_2625 [mitochondria] → L-carnitine [mitochondria] + pentadecanoyl-CoA [mitochondria]. (No1), encoded by CRAT.
- L-carnitine + palmitoyl-CoA → pmet_HMR_2630_REV in the mitochondria. (reversible) (arm), encoded by CRAT or CPT2.
- 7.215e-06 prot_P43155 [extracellular] + pmet_HMR_2630_REV [mitochondria] → CoA [mitochondria] + L-palmitoylcarnitine [mitochondria]. (reversible) (No1), encoded by CRAT.
- CoA + L-palmitoylcarnitine → pmet_HMR_2630 in the mitochondria. (arm), encoded by CRAT or CPT2.
- 7.215e-06 prot_P43155 [extracellular] + pmet_HMR_2630 [mitochondria] → L-carnitine [mitochondria] + palmitoyl-CoA [mitochondria]. (No1), encoded by CRAT.
- L-carnitine + palmitoleoyl-CoA → pmet_HMR_2640_REV in the mitochondria. (reversible) (arm), encoded by CRAT or CPT2.
- 7.215e-06 prot_P43155 [extracellular] + pmet_HMR_2640_REV [mitochondria] → CoA [mitochondria] + palmitoleoyl-carnitine [mitochondria]. (reversible) (No1), encoded by CRAT.
- CoA + palmitoleoyl-carnitine → pmet_HMR_2640 in the mitochondria. (arm), encoded by CRAT or CPT2.
- 7.215e-06 prot_P43155 [extracellular] + pmet_HMR_2640 [mitochondria] → L-carnitine [mitochondria] + palmitoleoyl-CoA [mitochondria]. (No1), encoded by CRAT.
- L-carnitine + stearoyl-CoA → pmet_HMR_2656_REV in the mitochondria. (reversible) (arm), encoded by CRAT or CPT2.
- 7.215e-06 prot_P43155 [extracellular] + pmet_HMR_2656_REV [mitochondria] → CoA [mitochondria] + stearoylcarnitine [mitochondria]. (reversible) (No1), encoded by CRAT.
- CoA + stearoylcarnitine → pmet_HMR_2656 in the mitochondria. (arm), encoded by CRAT or CPT2.
- 7.215e-06 prot_P43155 [extracellular] + pmet_HMR_2656 [mitochondria] → L-carnitine [mitochondria] + stearoyl-CoA [mitochondria]. (No1), encoded by CRAT.
- cis-vaccenoyl-CoA + L-carnitine → pmet_HMR_2662_REV in the mitochondria. (reversible) (arm), encoded by CRAT or CPT2.
- 7.215e-06 prot_P43155 [extracellular] + pmet_HMR_2662_REV [mitochondria] → CoA [mitochondria] + octadecenoylcarnitine(7) [mitochondria]. (reversible) (No1), encoded by CRAT.
- CoA + octadecenoylcarnitine(7) → pmet_HMR_2662 in the mitochondria. (arm), encoded by CRAT or CPT2.
- 7.215e-06 prot_P43155 [extracellular] + pmet_HMR_2662 [mitochondria] → cis-vaccenoyl-CoA [mitochondria] + L-carnitine [mitochondria]. (No1), encoded by CRAT.
- L-carnitine + oleoyl-CoA → pmet_HMR_2665_REV in the mitochondria. (reversible) (arm), encoded by CRAT or CPT2.
- 7.215e-06 prot_P43155 [extracellular] + pmet_HMR_2665_REV [mitochondria] → CoA [mitochondria] + L-oleoylcarnitine [mitochondria]. (reversible) (No1), encoded by CRAT.
- CoA + L-oleoylcarnitine → pmet_HMR_2665 in the mitochondria. (arm), encoded by CRAT or CPT2.
- 7.215e-06 prot_P43155 [extracellular] + pmet_HMR_2665 [mitochondria] → L-carnitine [mitochondria] + oleoyl-CoA [mitochondria]. (No1), encoded by CRAT.
- L-carnitine + nonadecanoyl-CoA → pmet_HMR_2677_REV in the mitochondria. (reversible) (arm), encoded by CRAT or CPT2.
- 7.215e-06 prot_P43155 [extracellular] + pmet_HMR_2677_REV [mitochondria] → CoA [mitochondria] + nonadecanoylcarnitine [mitochondria]. (reversible) (No1), encoded by CRAT.
- CoA + nonadecanoylcarnitine → pmet_HMR_2677 in the mitochondria. (arm), encoded by CRAT or CPT2.
- 7.215e-06 prot_P43155 [extracellular] + pmet_HMR_2677 [mitochondria] → L-carnitine [mitochondria] + nonadecanoyl-CoA [mitochondria]. (No1), encoded by CRAT.
- eicosanoyl-CoA + L-carnitine → pmet_HMR_2680_REV in the mitochondria. (reversible) (arm), encoded by CRAT or CPT2.
- 7.215e-06 prot_P43155 [extracellular] + pmet_HMR_2680_REV [mitochondria] → CoA [mitochondria] + eicosanoylcarnitine [mitochondria]. (reversible) (No1), encoded by CRAT.
- CoA + eicosanoylcarnitine → pmet_HMR_2680 in the mitochondria. (arm), encoded by CRAT or CPT2.
- 7.215e-06 prot_P43155 [extracellular] + pmet_HMR_2680 [mitochondria] → eicosanoyl-CoA [mitochondria] + L-carnitine [mitochondria]. (No1), encoded by CRAT.
- heneicosanoyl-CoA + L-carnitine → pmet_HMR_2701_REV in the mitochondria. (reversible) (arm), encoded by CRAT or CPT2.
- 7.215e-06 prot_P43155 [extracellular] + pmet_HMR_2701_REV [mitochondria] → CoA [mitochondria] + heneicosanoylcarnitine [mitochondria]. (reversible) (No1), encoded by CRAT.
- CoA + heneicosanoylcarnitine → pmet_HMR_2701 in the mitochondria. (arm), encoded by CRAT or CPT2.
- 7.215e-06 prot_P43155 [extracellular] + pmet_HMR_2701 [mitochondria] → heneicosanoyl-CoA [mitochondria] + L-carnitine [mitochondria]. (No1), encoded by CRAT.
- docosanoyl-CoA + L-carnitine → pmet_HMR_2704_REV in the mitochondria. (reversible) (arm), encoded by CRAT or CPT2.
- 7.215e-06 prot_P43155 [extracellular] + pmet_HMR_2704_REV [mitochondria] → CoA [mitochondria] + docosanoylcarnitine [mitochondria]. (reversible) (No1), encoded by CRAT.
- CoA + docosanoylcarnitine → pmet_HMR_2704 in the mitochondria. (arm), encoded by CRAT or CPT2.
- 7.215e-06 prot_P43155 [extracellular] + pmet_HMR_2704 [mitochondria] → docosanoyl-CoA [mitochondria] + L-carnitine [mitochondria]. (No1), encoded by CRAT.
- L-carnitine + linolenoyl-CoA → pmet_HMR_2713_REV in the mitochondria. (reversible) (arm), encoded by CRAT or CPT2.
- 7.215e-06 prot_P43155 [extracellular] + pmet_HMR_2713_REV [mitochondria] → CoA [mitochondria] + octadecatrienoylcarnitine [mitochondria]. (reversible) (No1), encoded by CRAT.
- CoA + octadecatrienoylcarnitine → pmet_HMR_2713 in the mitochondria. (arm), encoded by CRAT or CPT2.
- 7.215e-06 prot_P43155 [extracellular] + pmet_HMR_2713 [mitochondria] → L-carnitine [mitochondria] + linolenoyl-CoA [mitochondria]. (No1), encoded by CRAT.
- gamma-linolenoyl-CoA + L-carnitine → pmet_HMR_2750_REV in the mitochondria. (reversible) (arm), encoded by CRAT or CPT2.
- 7.215e-06 prot_P43155 [extracellular] + pmet_HMR_2750_REV [mitochondria] → CoA [mitochondria] + gamma-linolenoylcarnitine [mitochondria]. (reversible) (No1), encoded by CRAT.
- CoA + gamma-linolenoylcarnitine → pmet_HMR_2750 in the mitochondria. (arm), encoded by CRAT or CPT2.
- 7.215e-06 prot_P43155 [extracellular] + pmet_HMR_2750 [mitochondria] → gamma-linolenoyl-CoA [mitochondria] + L-carnitine [mitochondria]. (No1), encoded by CRAT.
- dihomo-gamma-linolenoyl-CoA + L-carnitine → pmet_HMR_2754_REV in the mitochondria. (reversible) (arm), encoded by CRAT or CPT2.
- 7.215e-06 prot_P43155 [extracellular] + pmet_HMR_2754_REV [mitochondria] → CoA [mitochondria] + eicosatrienoylcarnitine [mitochondria]. (reversible) (No1), encoded by CRAT.
- CoA + eicosatrienoylcarnitine → pmet_HMR_2754 in the mitochondria. (arm), encoded by CRAT or CPT2.
- 7.215e-06 prot_P43155 [extracellular] + pmet_HMR_2754 [mitochondria] → dihomo-gamma-linolenoyl-CoA [mitochondria] + L-carnitine [mitochondria]. (No1), encoded by CRAT.
- arachidonyl-CoA + L-carnitine → pmet_HMR_2758_REV in the mitochondria. (reversible) (arm), encoded by CRAT or CPT2.
- 7.215e-06 prot_P43155 [extracellular] + pmet_HMR_2758_REV [mitochondria] → arachidonyl-carnitine [mitochondria] + CoA [mitochondria]. (reversible) (No1), encoded by CRAT.
- arachidonyl-carnitine + CoA → pmet_HMR_2758 in the mitochondria. (arm), encoded by CRAT or CPT2.
- 7.215e-06 prot_P43155 [extracellular] + pmet_HMR_2758 [mitochondria] → arachidonyl-CoA [mitochondria] + L-carnitine [mitochondria]. (No1), encoded by CRAT.
- 0.0057438 prot_P23786 [extracellular] + pmet_HMR_2758 [mitochondria] → arachidonyl-CoA [mitochondria] + L-carnitine [mitochondria]. (No2), encoded by CPT2.
- 0.0057438 prot_P23786 [extracellular] + pmet_HMR_2758_REV [mitochondria] → arachidonyl-carnitine [mitochondria] + CoA [mitochondria]. (reversible) (No2), encoded by CPT2.
- 0.0057438 prot_P23786 [extracellular] + pmet_HMR_2754 [mitochondria] → dihomo-gamma-linolenoyl-CoA [mitochondria] + L-carnitine [mitochondria]. (No2), encoded by CPT2.
- 0.0057438 prot_P23786 [extracellular] + pmet_HMR_2754_REV [mitochondria] → CoA [mitochondria] + eicosatrienoylcarnitine [mitochondria]. (reversible) (No2), encoded by CPT2.
- 0.0057438 prot_P23786 [extracellular] + pmet_HMR_2750 [mitochondria] → gamma-linolenoyl-CoA [mitochondria] + L-carnitine [mitochondria]. (No2), encoded by CPT2.
- 0.0057438 prot_P23786 [extracellular] + pmet_HMR_2750_REV [mitochondria] → CoA [mitochondria] + gamma-linolenoylcarnitine [mitochondria]. (reversible) (No2), encoded by CPT2.
- 0.0057438 prot_P23786 [extracellular] + pmet_HMR_2713 [mitochondria] → L-carnitine [mitochondria] + linolenoyl-CoA [mitochondria]. (No2), encoded by CPT2.
- 0.0057438 prot_P23786 [extracellular] + pmet_HMR_2713_REV [mitochondria] → CoA [mitochondria] + octadecatrienoylcarnitine [mitochondria]. (reversible) (No2), encoded by CPT2.
- 0.0057438 prot_P23786 [extracellular] + pmet_HMR_2704 [mitochondria] → docosanoyl-CoA [mitochondria] + L-carnitine [mitochondria]. (No2), encoded by CPT2.
- 0.0057438 prot_P23786 [extracellular] + pmet_HMR_2704_REV [mitochondria] → CoA [mitochondria] + docosanoylcarnitine [mitochondria]. (reversible) (No2), encoded by CPT2.
- 0.0057438 prot_P23786 [extracellular] + pmet_HMR_2701 [mitochondria] → heneicosanoyl-CoA [mitochondria] + L-carnitine [mitochondria]. (No2), encoded by CPT2.
- 0.0057438 prot_P23786 [extracellular] + pmet_HMR_2701_REV [mitochondria] → CoA [mitochondria] + heneicosanoylcarnitine [mitochondria]. (reversible) (No2), encoded by CPT2.
- 0.0057438 prot_P23786 [extracellular] + pmet_HMR_2680 [mitochondria] → eicosanoyl-CoA [mitochondria] + L-carnitine [mitochondria]. (No2), encoded by CPT2.
- 0.0057438 prot_P23786 [extracellular] + pmet_HMR_2680_REV [mitochondria] → CoA [mitochondria] + eicosanoylcarnitine [mitochondria]. (reversible) (No2), encoded by CPT2.
- 0.0057438 prot_P23786 [extracellular] + pmet_HMR_2677 [mitochondria] → L-carnitine [mitochondria] + nonadecanoyl-CoA [mitochondria]. (No2), encoded by CPT2.
- 0.0057438 prot_P23786 [extracellular] + pmet_HMR_2677_REV [mitochondria] → CoA [mitochondria] + nonadecanoylcarnitine [mitochondria]. (reversible) (No2), encoded by CPT2.
- 0.0057438 prot_P23786 [extracellular] + pmet_HMR_2665 [mitochondria] → L-carnitine [mitochondria] + oleoyl-CoA [mitochondria]. (No2), encoded by CPT2.
- 0.0057438 prot_P23786 [extracellular] + pmet_HMR_2665_REV [mitochondria] → CoA [mitochondria] + L-oleoylcarnitine [mitochondria]. (reversible) (No2), encoded by CPT2.
- 0.0057438 prot_P23786 [extracellular] + pmet_HMR_2662 [mitochondria] → cis-vaccenoyl-CoA [mitochondria] + L-carnitine [mitochondria]. (No2), encoded by CPT2.
- 0.0057438 prot_P23786 [extracellular] + pmet_HMR_2662_REV [mitochondria] → CoA [mitochondria] + octadecenoylcarnitine(7) [mitochondria]. (reversible) (No2), encoded by CPT2.
- 0.0057438 prot_P23786 [extracellular] + pmet_HMR_2656 [mitochondria] → L-carnitine [mitochondria] + stearoyl-CoA [mitochondria]. (No2), encoded by CPT2.
- 0.0057438 prot_P23786 [extracellular] + pmet_HMR_2656_REV [mitochondria] → CoA [mitochondria] + stearoylcarnitine [mitochondria]. (reversible) (No2), encoded by CPT2.
- 0.0057438 prot_P23786 [extracellular] + pmet_HMR_2640 [mitochondria] → L-carnitine [mitochondria] + palmitoleoyl-CoA [mitochondria]. (No2), encoded by CPT2.
- 0.0057438 prot_P23786 [extracellular] + pmet_HMR_2640_REV [mitochondria] → CoA [mitochondria] + palmitoleoyl-carnitine [mitochondria]. (reversible) (No2), encoded by CPT2.
- 0.0057438 prot_P23786 [extracellular] + pmet_HMR_2630 [mitochondria] → L-carnitine [mitochondria] + palmitoyl-CoA [mitochondria]. (No2), encoded by CPT2.
- 0.0057438 prot_P23786 [extracellular] + pmet_HMR_2630_REV [mitochondria] → CoA [mitochondria] + L-palmitoylcarnitine [mitochondria]. (reversible) (No2), encoded by CPT2.
- 0.0057438 prot_P23786 [extracellular] + pmet_HMR_2625 [mitochondria] → L-carnitine [mitochondria] + pentadecanoyl-CoA [mitochondria]. (No2), encoded by CPT2.
- 0.0057438 prot_P23786 [extracellular] + pmet_HMR_2625_REV [mitochondria] → CoA [mitochondria] + pentadecanoylcarnitine [mitochondria]. (reversible) (No2), encoded by CPT2.
- 0.0057438 prot_P23786 [extracellular] + pmet_HMR_2610 [mitochondria] → L-carnitine [mitochondria] + myristoyl-CoA [mitochondria]. (No2), encoded by CPT2.
- 0.0057438 prot_P23786 [extracellular] + pmet_HMR_2610_REV [mitochondria] → CoA [mitochondria] + tetradecanoylcarnitine [mitochondria]. (reversible) (No2), encoded by CPT2.
- 0.0057438 prot_P23786 [extracellular] + pmet_HMR_2607 [mitochondria] → L-carnitine [mitochondria] + tridecanoyl-CoA [mitochondria]. (No2), encoded by CPT2.
- 0.0057438 prot_P23786 [extracellular] + pmet_HMR_2607_REV [mitochondria] → CoA [mitochondria] + tridecanoylcarnitine [mitochondria]. (reversible) (No2), encoded by CPT2.
- 0.0057438 prot_P23786 [extracellular] + pmet_HMR_2601 [mitochondria] → L-carnitine [mitochondria] + malonyl-CoA [mitochondria]. (No2), encoded by CPT2.
- 0.0057438 prot_P23786 [extracellular] + pmet_HMR_2601_REV [mitochondria] → CoA [mitochondria] + malonyl-carnitin [mitochondria]. (reversible) (No2), encoded by CPT2.
- 0.0057438 prot_P23786 [extracellular] + pmet_HMR_2598 [mitochondria] → L-carnitine [mitochondria] + propanoyl-CoA [mitochondria]. (No2), encoded by CPT2.
- 0.0057438 prot_P23786 [extracellular] + pmet_HMR_2598_REV [mitochondria] → CoA [mitochondria] + O-propanoylcarnitine [mitochondria]. (reversible) (No2), encoded by CPT2.
- 0.0057438 prot_P23786 [extracellular] + pmet_HMR_2593 [mitochondria] → acetyl-CoA [mitochondria] + L-carnitine [mitochondria]. (No2), encoded by CPT2.
- 0.0057438 prot_P23786 [extracellular] + pmet_HMR_2593_REV [mitochondria] → CoA [mitochondria] + O-acetylcarnitine [mitochondria]. (reversible) (No2), encoded by CPT2.
- CoA [mitochondria] + L-octanoylcarnitine [mitochondria] + 0.00075689 prot_Q9UKG9 [extracellular] → L-carnitine [mitochondria] + octanoyl-CoA [mitochondria]. (No1), encoded by CROT.
- pmet_HMR_0161 [mitochondria] + 0.0057438 prot_P23786 [extracellular] → butyryl-CoA [mitochondria] + L-carnitine [mitochondria]. (No2), encoded by CPT2.
- 0.0057438 prot_P23786 [extracellular] + pmet_HMR_0161_REV [mitochondria] → CoA [mitochondria] + O-butanoylcarnitine [mitochondria]. (reversible) (No2), encoded by CPT2.
- 0.0057438 prot_P23786 [extracellular] + pmet_HMR_2776_REV [mitochondria] → 10,13,16-docosatrienoyl-CoA [mitochondria] + L-carnitine [mitochondria]. (reversible) (No2), encoded by CPT2.
- 0.0057438 prot_P23786 [extracellular] + pmet_HMR_2776 [mitochondria] → 10,13,16-docosatrienoylcarnitine [mitochondria] + CoA [mitochondria]. (No2), encoded by CPT2.
- 0.0057438 prot_P23786 [extracellular] + pmet_HMR_2773_REV [mitochondria] → (13Z,16Z)-docosadienoyl-CoA [mitochondria] + L-carnitine [mitochondria]. (reversible) (No2), encoded by CPT2.
- 0.0057438 prot_P23786 [extracellular] + pmet_HMR_2773 [mitochondria] → (13Z,16Z)-docosadienoylcarnitine [mitochondria] + CoA [mitochondria] + H+ [mitochondria]. (No2), encoded by CPT2.
- 0.0057438 prot_P23786 [extracellular] + pmet_HMR_2770_REV [mitochondria] → (11Z,14Z)-eicosadienoyl-CoA [mitochondria] + L-carnitine [mitochondria]. (reversible) (No2), encoded by CPT2.
- 0.0057438 prot_P23786 [extracellular] + pmet_HMR_2770 [mitochondria] → CoA [mitochondria] + eicosadienoylcarnitine [mitochondria]. (No2), encoded by CPT2.
- 0.0057438 prot_P23786 [extracellular] + pmet_HMR_2766_REV [mitochondria] → (4Z,7Z,10Z,13Z,16Z)-docosapentaenoyl-CoA [mitochondria] + L-carnitine [mitochondria]. (reversible) (No2), encoded by CPT2.
- 0.0057438 prot_P23786 [extracellular] + pmet_HMR_2766 [mitochondria] → (4Z,7Z,10Z,13Z,16Z)-docosapentaenoylcarnitine [mitochondria] + CoA [mitochondria]. (No2), encoded by CPT2.
- 0.0057438 prot_P23786 [extracellular] + pmet_HMR_2761_REV [mitochondria] → (7Z,10Z,13Z,16Z)-docosatetraenoyl-CoA [mitochondria] + L-carnitine [mitochondria]. (reversible) (No2), encoded by CPT2.
- 0.0057438 prot_P23786 [extracellular] + pmet_HMR_2761 [mitochondria] → CoA [mitochondria] + ocosatetraenoylcarnitine [mitochondria]. (No2), encoded by CPT2.
- 0.0057438 prot_P23786 [extracellular] + pmet_HMR_2741_REV [mitochondria] → 10,13,16,19-docosatetraenoyl-CoA [mitochondria] + L-carnitine [mitochondria]. (reversible) (No2), encoded by CPT2.
- 0.0057438 prot_P23786 [extracellular] + pmet_HMR_2741 [mitochondria] → 10,13,16,19-docosatetraenoylcarnitine [mitochondria] + CoA [mitochondria]. (No2), encoded by CPT2.
- 0.0057438 prot_P23786 [extracellular] + pmet_HMR_2738_REV [mitochondria] → 13,16,19-docosatrienoyl-CoA [mitochondria] + L-carnitine [mitochondria]. (reversible) (No2), encoded by CPT2.
- 0.0057438 prot_P23786 [extracellular] + pmet_HMR_2738 [mitochondria] → 13,16,19-docosatrienoylcarnitine [mitochondria] + CoA [mitochondria]. (No2), encoded by CPT2.
- 0.0057438 prot_P23786 [extracellular] + pmet_HMR_2735_REV [mitochondria] → (11Z,14Z,17Z)-eicosatrienoyl-CoA [mitochondria] + L-carnitine [mitochondria]. (reversible) (No2), encoded by CPT2.
- 0.0057438 prot_P23786 [extracellular] + pmet_HMR_2735 [mitochondria] → (11Z,14Z,17Z)-eicosatrienoylcarnitine [mitochondria] + CoA [mitochondria]. (No2), encoded by CPT2.
- 0.0057438 prot_P23786 [extracellular] + pmet_HMR_2732_REV [mitochondria] → (4Z,7Z,10Z,13Z,16Z,19Z)-docosahexaenoyl-CoA [mitochondria] + L-carnitine [mitochondria]. (reversible) (No2), encoded by CPT2.
- 0.0057438 prot_P23786 [extracellular] + pmet_HMR_2732 [mitochondria] → CoA [mitochondria] + docosahexaenoylcarnitine [mitochondria]. (No2), encoded by CPT2.
- 0.0057438 prot_P23786 [extracellular] + pmet_HMR_2729_REV [mitochondria] → (7Z,10Z,13Z,16Z,19Z)-docosapentaenoyl-CoA [mitochondria] + L-carnitine [mitochondria]. (reversible) (No2), encoded by CPT2.
- 0.0057438 prot_P23786 [extracellular] + pmet_HMR_2729 [mitochondria] → (7Z,10Z,13Z,16Z,19Z)-docosapentaenoylcarnitine [mitochondria] + CoA [mitochondria]. (No2), encoded by CPT2.
- 0.0057438 prot_P23786 [extracellular] + pmet_HMR_2724_REV [mitochondria] → (5Z,8Z,11Z,14Z,17Z)-eicosapentaenoyl-CoA [mitochondria] + L-carnitine [mitochondria]. (reversible) (No2), encoded by CPT2.
- 0.0057438 prot_P23786 [extracellular] + pmet_HMR_2724 [mitochondria] → (5Z,8Z,11Z,14Z,17Z)-eicosapentaenoylcarnitine [mitochondria] + CoA [mitochondria]. (No2), encoded by CPT2.
- 0.0057438 prot_P23786 [extracellular] + pmet_HMR_2719_REV [mitochondria] → (8Z,11Z,14Z,17Z)-eicosatetraenoyl-CoA [mitochondria] + L-carnitine [mitochondria]. (reversible) (No2), encoded by CPT2.
- 0.0057438 prot_P23786 [extracellular] + pmet_HMR_2719 [mitochondria] → (8Z,11Z,14Z,17Z)-eicosatetraenoylcarnitine [mitochondria] + CoA [mitochondria]. (No2), encoded by CPT2.
- 0.0057438 prot_P23786 [extracellular] + pmet_HMR_2716_REV [mitochondria] → (6Z,9Z,12Z,15Z)-octadecatetraenoyl-CoA [mitochondria] + L-carnitine [mitochondria]. (reversible) (No2), encoded by CPT2.
- 0.0057438 prot_P23786 [extracellular] + pmet_HMR_2716 [mitochondria] → (6Z,9Z,12Z,15Z)-octadecatetraenoylcarnitine [mitochondria] + CoA [mitochondria]. (No2), encoded by CPT2.
- 0.0057438 prot_P23786 [extracellular] + pmet_HMR_2710_REV [mitochondria] → (11Z)-docosenoyl-CoA [mitochondria] + L-carnitine [mitochondria]. (reversible) (No2), encoded by CPT2.
- 0.0057438 prot_P23786 [extracellular] + pmet_HMR_2710 [mitochondria] → CoA [mitochondria] + docosenoylcarnitine(11) [mitochondria]. (No2), encoded by CPT2.
- 0.0057438 prot_P23786 [extracellular] + pmet_HMR_2707_REV [mitochondria] → (13Z)-docosenoyl-CoA [mitochondria] + L-carnitine [mitochondria]. (reversible) (No2), encoded by CPT2.
- 0.0057438 prot_P23786 [extracellular] + pmet_HMR_2707 [mitochondria] → CoA [mitochondria] + docosenoylcarnitine [mitochondria]. (No2), encoded by CPT2.
- 0.0057438 prot_P23786 [extracellular] + pmet_HMR_2697_REV [mitochondria] → (5Z,8Z,11Z)-eicosatrienoyl-CoA [mitochondria] + L-carnitine [mitochondria]. (reversible) (No2), encoded by CPT2.
- 0.0057438 prot_P23786 [extracellular] + pmet_HMR_2697 [mitochondria] → (5Z,8Z,11Z)-eicosatrienoylcarnitine [mitochondria] + CoA [mitochondria]. (No2), encoded by CPT2.
- 0.0057438 prot_P23786 [extracellular] + pmet_HMR_2692_REV [mitochondria] → (8Z,11Z)-eicosadienoyl-CoA [mitochondria] + L-carnitine [mitochondria]. (reversible) (No2), encoded by CPT2.
- 0.0057438 prot_P23786 [extracellular] + pmet_HMR_2692 [mitochondria] → (8Z,11Z)-eicosadienoylcarnitine [mitochondria] + CoA [mitochondria]. (No2), encoded by CPT2.
- 0.0057438 prot_P23786 [extracellular] + pmet_HMR_2689_REV [mitochondria] → 9-eicosenoyl-CoA [mitochondria] + L-carnitine [mitochondria]. (reversible) (No2), encoded by CPT2.
- 0.0057438 prot_P23786 [extracellular] + pmet_HMR_2689 [mitochondria] → CoA [mitochondria] + eicosenoylcarnitine(11) [mitochondria]. (No2), encoded by CPT2.
- 0.0057438 prot_P23786 [extracellular] + pmet_HMR_2686_REV [mitochondria] → (11Z)-eicosenoyl-CoA [mitochondria] + L-carnitine [mitochondria]. (reversible) (No2), encoded by CPT2.
- 0.0057438 prot_P23786 [extracellular] + pmet_HMR_2686 [mitochondria] → CoA [mitochondria] + eicosenoylcarnitine(9) [mitochondria]. (No2), encoded by CPT2.
- 0.0057438 prot_P23786 [extracellular] + pmet_HMR_2683_REV [mitochondria] → (13Z)-eicosenoyl-CoA [mitochondria] + L-carnitine [mitochondria]. (reversible) (No2), encoded by CPT2.
- 0.0057438 prot_P23786 [extracellular] + pmet_HMR_2683 [mitochondria] → CoA [mitochondria] + eicosenoylcarnitine(7) [mitochondria]. (No2), encoded by CPT2.
- 0.0057438 prot_P23786 [extracellular] + pmet_HMR_2674_REV [mitochondria] → (6Z,9Z)-octadecadienoyl-CoA [mitochondria] + L-carnitine [mitochondria]. (reversible) (No2), encoded by CPT2.
- 0.0057438 prot_P23786 [extracellular] + pmet_HMR_2674 [mitochondria] → (6Z,9Z)-octadecadienoylcarnitine [mitochondria] + CoA [mitochondria]. (No2), encoded by CPT2.
- 0.0057438 prot_P23786 [extracellular] + pmet_HMR_2671_REV [mitochondria] → (7Z)-octadecenoyl-CoA [mitochondria] + L-carnitine [mitochondria]. (reversible) (No2), encoded by CPT2.
- 0.0057438 prot_P23786 [extracellular] + pmet_HMR_2671 [mitochondria] → CoA [mitochondria] + octadecenoylcarnitine(11) [mitochondria]. (No2), encoded by CPT2.
- 0.0057438 prot_P23786 [extracellular] + pmet_HMR_2668_REV [mitochondria] → (9E)-octadecenoyl-CoA [mitochondria] + L-carnitine [mitochondria]. (reversible) (No2), encoded by CPT2.
- 0.0057438 prot_P23786 [extracellular] + pmet_HMR_2668 [mitochondria] → (9E)-octadecenoylcarnitine [mitochondria] + CoA [mitochondria]. (No2), encoded by CPT2.
- 0.0057438 prot_P23786 [extracellular] + pmet_HMR_2659_REV [mitochondria] → (13Z)-octadecenoyl-CoA [mitochondria] + L-carnitine [mitochondria]. (reversible) (No2), encoded by CPT2.
- 0.0057438 prot_P23786 [extracellular] + pmet_HMR_2659 [mitochondria] → CoA [mitochondria] + octadecenoylcarnitine(5) [mitochondria]. (No2), encoded by CPT2.
- 0.0057438 prot_P23786 [extracellular] + pmet_HMR_2653_REV [mitochondria] → 9-heptadecenoyl-CoA [mitochondria] + L-carnitine [mitochondria]. (reversible) (No2), encoded by CPT2.
- 0.0057438 prot_P23786 [extracellular] + pmet_HMR_2653 [mitochondria] → CoA [mitochondria] + heptadecenoylcarnitine(8) [mitochondria]. (No2), encoded by CPT2.
- 0.0057438 prot_P23786 [extracellular] + pmet_HMR_2622_REV [mitochondria] → 5-tetradecenoyl-CoA [mitochondria] + L-carnitine [mitochondria]. (reversible) (No2), encoded by CPT2.
- 0.0057438 prot_P23786 [extracellular] + pmet_HMR_2622 [mitochondria] → CoA [mitochondria] + tetradecenoylcarnitine(9) [mitochondria]. (No2), encoded by CPT2.
- 0.0057438 prot_P23786 [extracellular] + pmet_HMR_2618_REV [mitochondria] → (7Z)-tetradecenoyl-CoA [mitochondria] + L-carnitine [mitochondria]. (reversible) (No2), encoded by CPT2.
- 0.0057438 prot_P23786 [extracellular] + pmet_HMR_2618 [mitochondria] → CoA [mitochondria] + tetradecenoylcarnitine(7) [mitochondria]. (No2), encoded by CPT2.
- 0.0057438 prot_P23786 [extracellular] + pmet_HMR_2613_REV [mitochondria] → (9E)-tetradecenoyl-CoA [mitochondria] + L-carnitine [mitochondria]. (reversible) (No2), encoded by CPT2.
- 0.0057438 prot_P23786 [extracellular] + pmet_HMR_2613 [mitochondria] → CoA [mitochondria] + tetradecenoylcarnitine(5) [mitochondria]. (No2), encoded by CPT2.
- CoA + linoleic-carnitine → pmet_HMR_2745 in the mitochondria. (arm), encoded by CRAT or CPT2.
- 7.215e-06 prot_P43155 [extracellular] + pmet_HMR_2745 [mitochondria] → L-carnitine [mitochondria] + linoleoyl-CoA [mitochondria]. (No1), encoded by CRAT.
- 0.0057438 prot_P23786 [extracellular] + pmet_HMR_2745 [mitochondria] → L-carnitine [mitochondria] + linoleoyl-CoA [mitochondria]. (No2), encoded by CPT2.
- 0.0057438 prot_P23786 [extracellular] + pmet_HMR_2650_REV [mitochondria] → (10Z)-heptadecenoyl-CoA [mitochondria] + L-carnitine [mitochondria]. (reversible) (No2), encoded by CPT2.
- 0.0057438 prot_P23786 [extracellular] + pmet_HMR_2646 [mitochondria] → heptadecanoyl-CoA [mitochondria] + L-carnitine [mitochondria]. (No2), encoded by CPT2.
- 0.0057438 prot_P23786 [extracellular] + pmet_HMR_2635_REV [mitochondria] → 7-hexadecenoyl-CoA [mitochondria] + L-carnitine [mitochondria]. (reversible) (No2), encoded by CPT2.
- 0.0057438 prot_P23786 [extracellular] + pmet_HMR_2604 [mitochondria] → lauroyl-CoA [mitochondria] + L-carnitine [mitochondria]. (No2), encoded by CPT2.